Path2Models BMID000000142181: Glutathione metabolism
Organism: Ilumatobacter coccineum YM16-304
10 reactions and 7 genes.
The model assigns no subsystems; reactions are grouped by the KEGG pathway of their KEGG reaction, so a group may be only a fragment of its pathway. Arrows are two-way because the pipeline did not curate directions.

reaction | equation | compartment | EC | gene rule | PMID
MNXR2793_i: 6-phospho-D-gluconate:NADP+ 2-oxidoreductase (decarboxylating) | CO(2) + D-ribulose 5-phosphate(2-) + NADPH <-> 6-phosphonatooxy-D-gluconate + NADP(+) | intracellular | 1.1.1.-, 1.1.1.44 | YM304_11700 | -
MNXR2456_i: D-glucose-6-phosphate:NADP+ 1-oxidoreductase | H(+) + 6-O-phosphono-D-glucono-1,5-lactone + NADPH <-> NADP(+) + beta-D-glucose 6-phosphate(2-) | intracellular | 1.1.1.49 | YM304_11690 | -
MNXR31729_i: Isocitrate:NADP+ oxidoreductase (decarboxylating) | CO(2) + 2-oxoglutarate + NADPH <-> NADP(+) + isocitrate(3-) | intracellular | 1.1.1.42 | YM304_21210 | -
MNXR2826_i: glutathione:NADP+ oxidoreductase | H(+) + glutathione disulfide(2-) + NADPH <-> NADP(+) + 2 glutathione | intracellular | 1.6.4.2, 1.8.1.7 | YM304_00190 | -
MNXR2828_i: glutathione:hydrogen-peroxide oxidoreductase | hydrogen peroxide + 2 glutathione <-> glutathione disulfide(2-) + 2 H2O | intracellular | 1.11.1.9 | YM304_21430 | -
MNXR31648_i: glutathione gamma-glutamylaminopeptidase | H2O + glutathione <-> L-cysteinylglycine + L-glutamate | intracellular | 2.3.2.2, 3.4.11.4, 3.4.19.13 | YM304_25450 | -
MNXR54737_i: glutathione:L-amino-acid 5-glutamyltransferase | H(+) + an L-amino acid + glutathione <-> 5-L-glutamyl amino acid + L-cysteinylglycine | intracellular | 2.3.2.2 | YM304_25450 | -
MNXR718_i: L-cysteinylglycine dipeptidase | H2O + L-cysteinylglycine <-> glycine + L-cysteine zwitterion | intracellular | 3.4.11.1, 3.4.11.2, 3.4.11.23, 3.4.13.-, 3.4.13.18, 3.4.13.3 | YM304_29120 | -
MNXR15854_i: R04951 | H2O + R-S-Cysteinylglycine <-> S-alkyl-L-cysteine + glycine | intracellular | 3.4.11.1, 3.4.11.2, 3.4.11.23, 3.4.13.- | YM304_29120 | -
MNXR48635_i: (5-Glutamyl)-peptide:amino-acid 5-glutamyltransferase | H2O + R-S-Glutathione <-> H(+) + R-S-Cysteinylglycine + L-glutamate | intracellular | 2.3.2.2 | YM304_25450 | -